Pathway: Homologous recombination - Geobacter sp. FeAm09
KEGG pathway gef03440
Organism: Geobacter sp. FeAm09 (Prokaryotes > Bacteria > Thermodesulfobacteriota > Geobacter)
The steps and any description are KEGG's general ones. This genome's genes are matched to them by orthology.
Class: Genetic Information Processing > Replication and repair

Homologous recombination (HR) is essential for the accurate repair of DNA double-strand breaks (DSBs), potentially lethal lesions. HR takes place in the late S-G2 phase of the cell cycle and involves the generation of a single-stranded region of DNA, followed by strand invasion, formation of a Holliday junction, DNA synthesis using the intact strand as a template, branch migration and resolution. It is investigated that RecA/Rad51 family proteins play a central role. The breast cancer susceptibility protein Brca2 and the RecQ helicase BLM (Bloom syndrome mutated) are tumor suppressors that maintain genome integrity, at least in part, through HR.

Genes
- recJ (FO488_08405): single-stranded-DNA-specific exonuclease RecJ [K07462; EC 3.1.-.-]
- FO488_17575: single-stranded DNA-binding protein [K03111]
- recF (FO488_18325): DNA replication/repair protein RecF [K03629]
- recO (FO488_14535): DNA repair protein RecO [K03584]
- recR (FO488_00830): recombination protein RecR [K06187]
- recA (FO488_15675): recombinase RecA [K03553]
- ruvA (FO488_12505): Holliday junction branch migration protein RuvA [K03550]
- ruvB (FO488_09720): Holliday junction branch migration DNA helicase RuvB [K03551; EC 5.6.2.4]
- ruvC (FO488_12510): crossover junction endodeoxyribonuclease RuvC [K01159; EC 3.1.21.10]
- recG (FO488_09230): ATP-dependent DNA helicase RecG [K03655; EC 5.6.2.4]
- recB (FO488_11885): exodeoxyribonuclease V subunit beta [K03582; EC 3.1.11.5]
- recC (FO488_11880): exodeoxyribonuclease V subunit gamma [K03583; EC 3.1.11.5]
- recD (FO488_00800): exodeoxyribonuclease V subunit alpha [K03581; EC 3.1.11.5]
- dnaE (FO488_05145): DNA polymerase III subunit alpha [K02337; EC 2.7.7.7]
- FO488_18320: DNA polymerase III subunit beta [K02338; EC 2.7.7.7]
- holA (FO488_08590): DNA polymerase III subunit delta [K02340; EC 2.7.7.7]
- holB (FO488_09690): DNA polymerase III subunit delta' [K02341; EC 2.7.7.7]
- priA (FO488_14095): primosomal protein N' [K04066; EC 5.6.2.4]
